Pathway: Carbon metabolism - Candidatus Phytoplasma asteris
KEGG pathway pase01200
Organism: Candidatus Phytoplasma asteris (Prokaryotes > Bacteria > Mycoplasmatota > Phytoplasma)
Derived from the reference map by orthology, which does not show that the pathway is active here.
Only part of this genome's gene assignments is listed here.
Class: Pathway map

Carbon metabolism is the most basic aspect of life. This map presents an overall view of central carbon metabolism, where the number of carbons is shown for each compound denoted by a circle, excluding a cofactor (CoA, CoM, THF, or THMPT) that is replaced by an asterisk. The map contains carbon utilization pathways of glycolysis (map00010), pentose phosphate pathway (map00030), and citrate cycle (map00020), and six known carbon fixation pathways (map00710 and map00720) as well as some pathways of methane metabolism (map00680). The six carbon fixation pathways are: (1) reductive pentose phosphate cycle (Calvin cycle) in plants and cyanobacteria that perform oxygenic photosynthesis, (2) reductive citrate cycle in photosynthetic green sulfur bacteria and some chemolithoautotrophs, (3) 3-hydroxypropionate bi-cycle in photosynthetic green nonsulfur bacteria, two variants of 4-hydroxybutyrate pathways in Crenarchaeota called (4) hydroxypropionate-hydroxybutyrate cycle and (5) dicarboxylate-hydroxybutyrate cycle, and (6) reductive acetyl-CoA pathway in methanogenic bacteria.

## Phosphate acetyltransferase-acetate kinase pathway, acetyl-CoA => acetate (module M00579, complete in this genome)
1. Acetyl-CoA <=> Acetyl phosphate. Acetyl-CoA + Orthophosphate <=> CoA + Acetyl phosphate (R00230, EC 2.3.1.8). Catalysed by putative phosphotransacetylase: QN326_08340.
2. Acetyl phosphate <=> Acetate. ATP + Acetate <=> ADP + Acetyl phosphate (R00315, EC 2.7.2.1). Catalysed by acetate kinase: QN326_03040.

## Further reactions
* D-Glyceraldehyde 3-phosphate + Glycerone phosphate <=> D-Fructose 1,6-bisphosphate. D-Fructose 1,6-bisphosphate <=> Glycerone phosphate + D-Glyceraldehyde 3-phosphate (R01068, EC 4.1.2.13). Catalysed by fructose-bisphosphate aldolase, class II: QN326_03260.
* D-Erythrose 4-phosphate + Glycerone phosphate => Sedoheptulose 1,7-bisphosphate. Sedoheptulose 1,7-bisphosphate <=> Glycerone phosphate + D-Erythrose 4-phosphate (R01829, EC 4.1.2.13). Catalysed by fructose-bisphosphate aldolase, class II: QN326_03260.
* 3-Phospho-D-glycerate <=> 2-Phospho-D-glycerate. 2-Phospho-D-glycerate <=> 3-Phospho-D-glycerate (R01518, EC 5.4.2.12). Catalysed by 2,3-bisphosphoglycerate-independent phosphoglycerate mutase: QN326_04640.
* Glycine => Ammonia. Glycine + Tetrahydrofolate + NAD+ <=> 5,10-Methylenetetrahydrofolate + Ammonia + CO2 + NADH + H+ (R01221, EC 1.4.1.27). Catalysed by dihydrolipoyl dehydrogenase: QN326_06910.
* Dihydrolipoylprotein => Lipoylprotein. Dihydrolipoylprotein + NAD+ <=> Lipoylprotein + NADH + H+ (R03815, EC 1.8.1.4). Catalysed by dihydrolipoyl dehydrogenase: QN326_06910.
* Pyruvate => Acetyl-CoA. Pyruvate + CoA + NAD+ <=> Acetyl-CoA + CO2 + NADH + H+ (R00209, EC 1.2.1.104). Catalysed by pyruvate dehydrogenase E1 component subunit alpha: QN326_06880; dihydrolipoyl dehydrogenase: QN326_06910.
* 2-Oxoglutarate => Succinyl-CoA. 2-Oxoglutarate + CoA + NAD+ <=> Succinyl-CoA + CO2 + NADH + H+ (R08549, EC 1.2.1.105). Catalysed by dihydrolipoyl dehydrogenase: QN326_06910.

## Modules complete in this genome
* Glycolysis, core module involving three-carbon compounds (M00002)
* Phosphate acetyltransferase-acetate kinase pathway, acetyl-CoA => acetate (M00579)
